One subsystem of Lactobacillus fermentum strain S6 (Tjmoutinho/Lactobacillus), a genome-scale metabolic model of Limosilactobacillus fermentum: 3 reactions and 3 genes.
The model file names no subsystems; reactions are grouped by the subsystem or pathway that their identifiers have in BiGG, VMH, KEGG or MetaCyc, so a group may be only a fragment of its pathway.

- ATP + Acetate <=> ADP + Acetylphosphate in the cytosol. ATP:acetate phosphotransferase (EC 2.7.2.1, 2.7.2.15), encoded by 1613_._134_._peg_._21.
- Phosphate + Acetyl-CoA <=> CoA + Acetylphosphate in the cytosol. acetyl-CoA:phosphate acetyltransferase (EC 2.3.1.8), encoded by 1613_._134_._peg_._310.
- L-Arginine + Taurine <=> Ornithine + Taurocyamine in the cytosol. L-arginine:taurine amidinotransferase (EC 2.1.4.1), encoded by 1613_._134_._peg_._182.

Subsystem: Taurine and hypotaurine metabolism